AGORA2 Escherichia coli 180200: genome-scale metabolic model of Escherichia coli 180200 (version 2.01)
AGORA2 reconstructs the metabolism of human-associated microbes: drafts from KBase/ModelSEED refined with the DEMETER pipeline (Heinken et al. 2023, PMID 36658342).

The model has 3618 reactions, 3137 metabolites and 1376 genes. Metabolites by compartment: cytosol 2009, extracellular space 564, periplasm 564.

Subsystems (reactions, genes):
- Transport, periplasmatic: 1161, 0
- Exchange/demand reaction: 585, 113
- Glycerophospholipid metabolism: 204, 73
- Drug metabolism: 185, 4
- Fatty acid synthesis: 132, 14
- Nucleotide interconversion: 86, 73
- Arginine and proline metabolism: 44, 64
- Cell wall biosynthesis: 39, 37
- Reactions with no subsystem: 39, 18
- Glycolysis/gluconeogenesis: 38, 67
- Phenylalanine metabolism: 35, 41
- Xenobiotics metabolism: 35, 39
- Valine, leucine, and isoleucine metabolism: 33, 41
- Pyruvate metabolism: 33, 64
- Pentose phosphate pathway: 30, 41
- Lipopolysaccharide biosynthesis: 30, 28
- Pentose and glucuronate interconversions: 29, 47
- Folate metabolism: 29, 38
- Fructose and mannose metabolism: 29, 49
- Ubiquinone and other terpenoid-quinone biosynthesis: 28, 17
- Methionine and cysteine metabolism: 27, 37
- Citric acid cycle: 26, 40
- Starch and sucrose metabolism: 25, 32
- Glycine, serine, alanine, and threonine metabolism: 24, 43
- Flavonoid, isoflavonoid, and polyphenol metabolism: 23, 21
- Pyrimidine synthesis: 23, 21
- NAD metabolism: 22, 27
- Glyoxylate and dicarboxylate metabolism: 21, 41
- Lysine metabolism: 21, 24
- Fatty acid oxidation: 21, 20
- Vitamin B12 metabolism: 20, 12
- Terpenoid backbone biosynthesis: 20, 16
- Tyrosine metabolism: 19, 29
- Biotin metabolism: 19, 12
- Tryptophan metabolism: 18, 26
- Aminosugar metabolism: 18, 31
- Peptide metabolism: 18, 9
- Propanoate metabolism: 17, 33
- Purine catabolism: 17, 23
- Pyrimidine catabolism: 16, 18
- Miscellaneous: 16, 29
- Vitamin B2 metabolism: 16, 20
- Histidine metabolism: 16, 17
- Vitamin B6 metabolism: 15, 19
- Thiamine metabolism: 15, 23
- Galactose metabolism: 15, 20
- CoA synthesis: 13, 11
- Glutamate metabolism: 13, 21
- Purine synthesis: 13, 13
- Sphingolipid metabolism: 13, 8
- Glutathione metabolism: 12, 23
- Sulfur metabolism: 12, 20
- Alanine and aspartate metabolism: 12, 18
- Butanoate metabolism: 9, 8
- Urea cycle: 9, 18
- Heme synthesis: 9, 10
- Inositol phosphate metabolism: 9, 9
- Ascorbate and aldarate metabolism: 8, 12
- Beta-alanine metabolism: 8, 18
- N-glycan degradation: 8, 7
- Nitrogen metabolism: 7, 6
- Aminobenzoate degradation: 6, 7
- Bile acid metabolism: 6, 2
- Plant polysaccharide degradation: 6, 6
- Nucleotide sugar metabolism: 6, 15
- Others: 6, 8
- Vitamin A metabolism: 6, 12
- Methane metabolism: 5, 7
- Cholesterol metabolism: 5, 4
- O-glycan degradation: 5, 2
- Unassigned: 5, 6
- Nucleotide salvage pathway: 4, 6
- Phenylpropanoid biosynthesis: 4, 2
- Squalene and cholesterol synthesis: 4, 7
- Geraniol degradation: 4, 9
- Fluorobenzoate degradation: 3, 1
- Benzoate degradation: 3, 2
- Tetrahydrobiopterin metabolism: 3, 2
- Fatty acid biosynthesis: 3, 2
- ROS detoxification: 3, 8
- Zeatin biosynthesis: 2, 2
- Toluene degradation: 2, 3
- Atrazine degradation: 2, 3
- Oxidative phosphorylation: 2, 3
- Steroid metabolism: 2, 4
- Biosynthesis of siderophore group nonribosomal peptides: 2, 2
- Primary amine metabolism: 2, 2
- Diterpenoid biosynthesis: 2, 1
- tRNA Charging: 2, 3
- Bile acid synthesis: 2, 9
- Taurine and hypotaurine metabolism: 2, 6
- Histone phosphorylation: 2, 5
- Limonene and pinene degradation: 2, 3
- Naphthalene degradation: 2, 2
- CoA catabolism: 2, 3
- Carbon fixation pathways in prokaryotes: 1, 4
- Glycine, serine and threonine metabolism: 1, 1
- Transport, extracellular: 1, 0
- C5-branched dibasic acid metabolism: 1, 2
- Nicotine degradation: 1, 1
- Heparan sulfate degradation: 1, 2
- Glycosphingolipid metabolism: 1, 1
- Arachidonic acid metabolism: 1, 2
- D-Arginine and D-ornithine metabolism: 1, 2
- Cyanoamino acid metabolism: 1, 3
- Lipoate metabolism: 1, 2
- Carbon fixation in photosynthetic organisms: 1, 1
- Isoquinoline alkaloid biosynthesis: 1, 1
- Selenoamino acid metabolism: 1, 3